One subsystem of SRR9274719.asm1 (Gibbons-Lab/2021_microbiome_course_data), a genome-scale metabolic model of an organism or community that the file does not name: 7 reactions and 5 genes.
The model file names no subsystems; reactions are grouped by the subsystem or pathway that their identifiers have in BiGG, VMH, KEGG or MetaCyc, so a group may be only a fragment of its pathway.

reaction | equation | compartment | EC | gene rule | PMID
Fatty acid  CoA ligase  hexadecanoate | ATP + CoA + Hexadecanoate (n-C16:0) → AMP + Palmitoyl-CoA (n-C16:0CoA) + Diphosphate | cytosol | 6.2.1.3 | k141_48_89 or k141_62_114 or k141_62_166 or k141_62_171 | -
Fatty acid  CoA ligase  hexadecenoate | ATP + CoA + Hexadecenoate (n-C16:1) → AMP + Hexadecenoyl-CoA (n-C16:1CoA) + Diphosphate | cytosol | - | k141_48_89 or k141_62_114 or k141_62_166 or k141_62_171 | -
Fatty acid  CoA ligase  octadecanoate | ATP + CoA + Octadecanoate (n-C18:0) → AMP + Diphosphate + Stearoyl-CoA (n-C18:0CoA) | cytosol | 6.2.1.3 | k141_48_89 or k141_62_114 or k141_62_166 or k141_62_171 | -
Fatty acid  CoA ligase  octadecenoate | ATP + CoA + Octadecenoate (n-C18:1) → AMP + Octadecenoyl-CoA (n-C18:1CoA) + Diphosphate | cytosol | - | k141_38_18 or k141_48_89 or k141_62_114 or k141_62_166 or k141_62_171 | -
Fatty-acid--CoA ligase | ATP + CoA + Vaccenic acid → AMP + Diphosphate + Vaccenyl coenzyme A | cytosol | - | k141_48_89 or k141_62_166 | -
Linoleic acid:CoA ligase (AMP-forming) | ATP + CoA + Linoleic acid (all cis C18:2) n-6 → AMP + Linoleic coenzyme A + Diphosphate | cytosol | 6.2.1.3 | k141_48_89 or k141_62_114 or k141_62_166 or k141_62_171 | -
Fatty-acid--CoA ligase (octanoate) | ATP + CoA + Octanoate (n-C8:0) → AMP + Octanoyl-CoA (n-C8:0CoA) + Diphosphate | cytosol | 6.2.1.3 | k141_48_89 or k141_62_114 or k141_62_166 or k141_62_171 | -

Genes: k141_48_89, k141_62_114, k141_62_166, k141_62_171, k141_38_18

Subsystem: Fatty acid activation